One subsystem of 180_genome (pavan-kumar-s/community_modelling), a genome-scale metabolic model of an organism or community that the file does not name: 46 reactions and 7 genes.

reaction | equation | compartment | EC | gene rule | PMID
Succinyl-CoA:acetyl-CoA C-acyltransferase | CoA + 3-Oxoadipyl-CoA -> Acetyl-CoA + Succinyl-CoA | cytosol | 2.3.1.9, 2.3.1.16 | NODE_1_1664645_1663482 or NODE_1_477156_478349 | -
acetyl-CoA:propanoyl-CoA 2-C-acetyltransferase | Acetyl-CoA + Propionyl-CoA <-> CoA + 2-Methylacetoacetyl-CoA | cytosol | 2.3.1.9, 2.3.1.16 | NODE_1_1664645_1663482 or NODE_1_477156_478352 | -
butanoyl-CoA:acetyl-CoA C-butanoyltransferase | Acetyl-CoA + Butyryl-CoA <-> CoA + 3-Oxohexanoyl-CoA | cytosol | 2.3.1.9, 2.3.1.16 | NODE_1_1664645_1663482 or NODE_1_477156_478349 | -
Octanoyl-CoA:acetyl-CoA C-acyltransferase | Acetyl-CoA + Octanoyl-CoA <-> CoA + 3-Oxodecanoyl-CoA | cytosol | 2.3.1.9, 2.3.1.16 | NODE_1_1664645_1663482 or NODE_1_477156_478352 | -
myristoyl-CoA:acetylCoA C-myristoyltransferase | Acetyl-CoA + Myristoyl-CoA <-> CoA + 3-Oxopalmitoyl-CoA | cytosol | 2.3.1.9, 2.3.1.16 | NODE_1_1664645_1663482 or NODE_1_477156_478352 | -
Decanoyl-CoA:acetyl-CoA C-acyltransferase | Acetyl-CoA + Decanoyl-CoA <-> CoA + 3-Oxododecanoyl-CoA | cytosol | 2.3.1.9, 2.3.1.16 | NODE_1_1664645_1663482 or NODE_1_477156_478352 | -
Hexanoyl-CoA:acetyl-CoA C-acyltransferase | Acetyl-CoA + Hexanoyl-CoA <-> CoA + 3-Oxooctanoyl-CoA | cytosol | 2.3.1.9, 2.3.1.16 | NODE_1_1664645_1663482 or NODE_1_477156_478352 | -
rxn03796 | CoA + Benzoyl acetyl-CoA <-> H+ + Acetyl-CoA + Benzoyl-CoA | cytosol | 2.3.1.9, 2.3.1.16 | NODE_1_1664645_1663482 or NODE_1_477156_478352 | -
Acyl-CoA:acetyl-CoA C-acyltransferase | Acetyl-CoA + Acyl-CoA <-> CoA + 3-Oxoacyl-CoA | cytosol | 2.3.1.9, 2.3.1.16 | NODE_1_1664645_1663482 or NODE_1_477156_478352 | -
Lauroyl-CoA:acetyl-CoA C-acyltransferase | Acetyl-CoA + Lauroyl-CoA <-> CoA + 3-Oxotetradecanoyl-CoA | cytosol | 2.3.1.9, 2.3.1.16 | NODE_1_1664645_1663482 or NODE_1_477156_478352 | -
rxn07681 | Acetyl-CoA + OPC6-CoA <-> CoA + 3-Oxo-OPC8-CoA | cytosol | 2.3.1.9, 2.3.1.16 | NODE_1_1664645_1663482 or NODE_1_477156_478352 | -
rxn07685 | Acetyl-CoA + OPC4-CoA <-> CoA + 3-Oxo-OPC6-CoA | cytosol | 2.3.1.9, 2.3.1.16 | NODE_1_1664645_1663482 or NODE_1_477156_478352 | -
rxn07689 | Acetyl-CoA + (+)-7-Isojasmonic acid CoA <-> CoA + 3-Oxo-OPC4-CoA | cytosol | 2.3.1.9, 2.3.1.16 | NODE_1_1664645_1663482 or NODE_1_477156_478352 | -
rxn07727 | Acetyl-CoA + (4Z,7Z,10Z,13Z,16Z,19Z)-Docosahexaenoyl-CoA <-> CoA + (6Z,9Z,12Z,15Z,18Z,21Z)-3-Oxotetracosahexa-6,9,12,15,18,21-enoyl-CoA | cytosol | 2.3.1.9, 2.3.1.16 | NODE_1_1664645_1663482 or NODE_1_477156_478352 | -
rxn07743 | Acetyl-CoA + (4Z,7Z,10Z,13Z,16Z)-Docosapentaenoyl-CoA <-> CoA + (6Z,9Z,12Z,15Z,18Z)-3-Oxotetracosapenta-6,9,12,15,18-enoyl-CoA | cytosol | 2.3.1.9, 2.3.1.16 | NODE_1_1664645_1663482 or NODE_1_477156_478352 | -
7-methyl-3-oxo-6-octenoyl-CoA:acetyl-CoA C-acyltransferase | CoA + 7-Methyl-3-oxo-6-octenoyl-CoA <-> Acetyl-CoA + 5-Methylhex-4-enoyl-CoA | cytosol | 2.3.1.9, 2.3.1.16 | NODE_1_1664645_1663482 or NODE_1_477156_478352 | -
3-methylcrotonyl-CoA:acetyl-CoA C-acyltransferase | CoA + 5-Methyl-3-oxo-4-hexenoyl-CoA <-> H+ + Acetyl-CoA + Dimethylacryloyl-CoA | cytosol | 2.3.1.9, 2.3.1.16 | NODE_1_1664645_1663482 or NODE_1_477156_478352 | -
3-Hydroxyisopentyl-CoA hydro-lyase | 3-Hydroxyisovaleryl-CoA <-> H2O + H+ + Dimethylacryloyl-CoA | cytosol | 4.2.1.17 | NODE_1_1844415_1843636 | -
3-Hydroxypropionyl-CoA hydro-lyase | 3-Hydroxypropanoyl-CoA <-> H2O + Acrylyl-CoA | cytosol | 4.2.1.116 | NODE_1_1844415_1843636 or NODE_1_1845251_1844496 or NODE_1_476354_477106 | -
(S)-3-Hydroxydodecanoyl-CoA hydro-lyase | (S)-3-Hydroxydodecanoyl-CoA <-> H2O + (2E)-Dodecenoyl-CoA | cytosol | 4.2.1.17 | NODE_1_1844415_1843636 | -
(2S,3S)-3-Hydroxy-2-methylbutanoyl-CoA hydro-liase | 2-methyl-3-hydroxy-butyryl-CoA <-> H2O + Tiglyl-CoA | cytosol | 4.2.1.17 | NODE_1_1844415_1843636 | -
Enoyl-CoA-hydratase-1 | H2O + H+ + Tiglyl-CoA <-> 3-Hydroxy-2-methyl-butyryl-CoA | cytosol | 4.2.1.17 | NODE_1_1844415_1843636 | -
(S)-3-Hydroxyisobutyryl-CoA hydro-lyase | H2O + Methacrylyl-CoA <-> (S)-3-Hydroxyisobutyryl-CoA | cytosol | 4.2.1.17 | NODE_1_1844415_1843636 | -
(S)-3-Hydroxyhexadecanoyl-CoA hydro-lyase | (S)-3-Hydroxyhexadecanoyl-CoA <-> H2O + (2E)-Hexadecenoyl-CoA | cytosol | 4.2.1.17 | NODE_1_1844415_1843636 | -
(S)-3-Hydroxytetradecanoyl-CoA hydro-lyase | (S)-3-Hydroxytetradecanoyl-CoA <-> H2O + (2E)-Tetradecenoyl-CoA | cytosol | 4.2.1.17 | NODE_1_1844415_1843636 | -
(S)-Hydroxydecanoyl-CoA hydro-lyase | (S)-Hydroxydecanoyl-CoA <-> H2O + (2E)-Decenoyl-CoA | cytosol | 4.2.1.17 | NODE_1_1844415_1843636 | -
(S)-Hydroxyoctanoyl-CoA hydro-lyase | (S)-Hydroxyoctanoyl-CoA <-> H2O + (2E)-Octenoyl-CoA | cytosol | 4.2.1.17 | NODE_1_1844415_1843636 | -
(S)-Hydroxyhexanoyl-CoA hydro-lyase | (S)-Hydroxyhexanoyl-CoA <-> H2O + (2E)-Hexenoyl-CoA | cytosol | 4.2.1.17 | NODE_1_1844415_1843636 | -
acetyl-CoA C-acyltransferase, putative / 3-ketoacyl-CoA thiolase, putative | CoA + 3alpha,7alpha-Dihydroxy-5beta-24-oxocholestanoyl-CoA -> Propionyl-CoA + Chenodeoxyglycocholoyl-CoA | cytosol | 2.3.1.9, 2.3.1.16 | NODE_1_1664645_1663482 or NODE_1_477156_478352 | -
cis-2-Methyl-5-isopropylhexa-2,5-dienoyl-CoA hydro-lyase | H2O + cis-2-Methyl-5-isopropylhexa-2,5-dienoyl-CoA <-> 3-Hydroxy-2,6-dimethyl-5-methylene-heptanoyl-CoA | cytosol | 4.2.1.17 | NODE_1_1844415_1843636 | -
trans-2-Methyl-5-isopropylhexa-2,5-dienoyl-CoA hydro-lyase | H2O + trans-2-Methyl-5-isopropylhexa-2,5-dienoyl-CoA <-> 3-Hydroxy-2,6-dimethyl-5-methylene-heptanoyl-CoA | cytosol | 4.2.1.17 | NODE_1_1844415_1843636 | -
(3S)-3-hydroxyacyl-CoA hydro-lyase | H2O + 5-Carboxy-2-pentenoyl-CoA <-> H+ + (3S)-3-Hydroxyadipyl-CoA | cytosol | 4.2.1.17 | NODE_1_1844415_1843636 | -
(3S)-3-Hydroxyacyl-CoA hydro-lyase | (S)-3-Hydroxyacyl-CoA <-> H2O + trans-2-Enoyl-CoA | cytosol | 4.2.1.17 | NODE_1_1844415_1843636 | -
(3R)-3-Hydroxyacyl-CoA hydro-lyase | (R)-3-Hydroxyacyl-CoA <-> H2O + cis-2,3-Dehydroacyl-CoA | cytosol | 4.2.1.17 | NODE_1_1844415_1843636 | -
rxn07679 | 3-Hydroxy-OPC8-CoA <-> H2O + trans-2-Enoyl-OPC8-CoA | cytosol | 4.2.1.17 | NODE_1_1844415_1843636 | -
rxn07683 | 3-Hydroxy-OPC6-CoA <-> H2O + trans-2-Enoyl-OPC6-CoA | cytosol | 4.2.1.17 | NODE_1_1844415_1843636 | -
rxn07687 | 3-Hydroxy-OPC4-CoA <-> H2O + trans-2-Enoyl-OPC4-CoA | cytosol | 4.2.1.17 | NODE_1_1844415_1843636 | -
3-hydroxy-5-methylhex-4-enoyl-CoA hydro-lyase | H2O + (2E)-5-Methylhexa-2,4-dienoyl-CoA <-> 3-Hydroxy-5-methylhex-4-enoyl-CoA | cytosol | 4.2.1.17 | NODE_1_1844415_1843636 | -
3-hydroxyacyl-CoA dehydratase (3-hydroxyoctadecanoyl-CoA) | (S)-3-Hydroxyoctadecanoyl-CoA <-> H2O + (2E)-Octadecenoyl-CoA | cytosol | 4.2.1.17 | NODE_1_1844415_1843636 | -
3-ketoacyl-CoA thiolase | CoA + 3-Oxostearoyl-CoA -> H+ + Acetyl-CoA + Palmitoyl-CoA | cytosol | 2.3.1.9, 2.3.1.16 | NODE_1_1664645_1663482 or NODE_1_477156_478352 | -
acyl-CoA oxidase (hexadecanoyl-CoA), peroxisomal | O2 + Palmitoyl-CoA -> H2O2 + (2E)-Hexadecenoyl-CoA | cytosol | 1.3.3.6 | NODE_1_789821_790867 | -
acyl-CoA oxidase (octadecanoyl-CoA), peroxisomal | H+ + O2 + strcoa -> H2O2 + (2E)-Octadecenoyl-CoA | cytosol | 1.3.3.6 | NODE_1_789821_790867 | -
acyl-CoA oxidase | O2 + Myristoyl-CoA -> H2O2 + (2E)-Tetradecenoyl-CoA | cytosol | 1.3.3.6 | NODE_1_789821_790867 | -
acyl-CoA oxidase (dodecanoyl-CoA), peroxisomal | O2 + Lauroyl-CoA -> H2O2 + (2E)-Dodecenoyl-CoA | cytosol | 1.3.3.6 | NODE_1_789821_790867 | -
acyl-CoA oxidase (decanoyl-CoA), peroxisomal | O2 + Decanoyl-CoA -> H2O2 + (2E)-Decenoyl-CoA | cytosol | 1.3.3.6 | NODE_1_789821_790867 | -
Enoyl-CoA hydratase | H2O + H+ + Methacrylyl-CoA <-> 3-Hydroxyisobutyryl-CoA | cytosol | 4.2.1.17 | NODE_1_1844415_1843636 | -

Subsystem: (4Z,7Z,10Z,13Z,16Z)-docosapentaenoate biosynthesis (6-desaturase)